butanol and isobutanol biosynthesis (engineered) in an organism or community that the file does not name
Subsystem of Leptolyngbya_sp.O-77 (paromita98/RECONSTRUCTION-OF-GENOME-SCALE-METABOLIC-MODEL), a genome-scale metabolic model of an organism or community that the file does not name. It holds 27 reactions and 9 genes.

1. glycine:oxygen oxidoreductase (deaminating), EC 1.4.3.3, 1.4.3.19
   H2O + O2 + Glycine => Glyoxalate + NH3 + H2O2  (cytosol)
   Genes: NZ_AP017367_1_6281_4593

2. Ethanol:NAD+ oxidoreductase, EC 1.1.1.1
   NAD + Ethanol <=> H+ + NADH + Acetaldehyde  (cytosol)
   Genes: NZ_AP017367_1_4647411_4644808

3. (2R,3S)-3-methylmalate:NAD+ oxidoreductase, EC 1.1.1.85
   NAD + D-erythro-3-Methylmalate => CO2 + NADH + 2-Oxobutyrate  (cytosol)
   Genes: NZ_AP017367_1_4547178_4548212 or NZ_AP017367_1_838960_840021

4. Glycerol:NAD+ oxidoreductase, EC 1.1.1.1
   NAD + Glycerol <=> H+ + NADH + D-Glyceraldehyde  (cytosol)
   Genes: NZ_AP017367_1_4647411_4644808

5. Retinol:NAD+ oxidoreductase, EC 1.1.1.1
   NAD + Retinol <=> H+ + NADH + Retinal  (cytosol)
   Genes: NZ_AP017367_1_4647411_4644808

6. Propane-1,3-diol:NAD+ 1-oxidoreductase, EC 1.1.1.1
   H+ + NADH + Propanal <=> NAD + Optal  (cytosol)
   Genes: NZ_AP017367_1_4647411_4644808

7. Phenylethylalcohol:NAD+ oxidoreductase, EC 1.1.1.1
   NAD + 2-phenylethanol <=> H+ + NADH + alpha-Tolualdehyde  (cytosol)
   Genes: NZ_AP017367_1_4647411_4644808

8. (3S)-3-Methyl-2-oxopentanoate carboxy-lyase, EC 4.1.1.72
   H+ + 3MOP => CO2 + 2-Methylbutanal  (cytosol)

9. 4-Hydroxyphenylethanol:NAD+ oxidoreductase, EC 1.1.1.1
   NAD + Tyrosol <=> H+ + NADH + 4-Hydroxyphenylacetaldehyde  (cytosol)
   Genes: NZ_AP017367_1_4647411_4644808

10. 3-Isopropylmalate:NAD+ oxidoreductase, EC 1.1.1.85
   NAD + 3-Isopropylmalate <=> H+ + NADH + 2-isopropyl-3-oxosuccinate  (cytosol)
   Genes: NZ_AP017367_1_4547178_4548212 or NZ_AP017367_1_838960_840021

11. rxn03282, EC 1.1.1.1
   NAD + 5beta-Cholestane-3alpha,7alpha,26-triol <=> H+ + NADH + 3alpha,7alpha-Dihydroxy-5beta-cholestan-26-al  (cytosol)
   Genes: NZ_AP017367_1_4647411_4644808

12. 3,4-Dihydroxyphenylethyleneglycol:NAD+ oxidoreductase, EC 1.1.1.1
   NAD + 3,4-Dihydroxyphenylethyleneglycol <=> H+ + NADH + 3,4-Dihydroxymandelaldehyde  (cytosol)
   Genes: NZ_AP017367_1_4647411_4644808

13. 3-Methylbutanol:NAD(P) oxidoreductase, EC 1.1.1.1
   NAD + Isoamyl alcohol <=> H+ + NADH + 3-Methylbutanal  (cytosol)
   Genes: NZ_AP017367_1_4647411_4644808

14. D-alanine:oxygen oxidoreductase (deaminating), EC 1.4.3.3, 1.4.3.19
   H2O + O2 + D-Alanine => Pyruvate + NH3 + H2O2  (cytosol)
   Genes: NZ_AP017367_1_6281_4593

15. pyruvate:thiamin diphosphate acetaldehydetransferase (decarboxylating), EC 1.2.4.1
   H+ + Pyruvate + TPP => CO2 + 2-Hydroxyethyl-ThPP  (cytosol)
   Genes: (NZ_AP017367_1_1410328_1409810 or NZ_AP017367_1_3816554_3815529) and (NZ_AP017367_1_1608690_1607074 or NZ_AP017367_1_5029535_5028120) and NZ_AP017367_1_29956_28976

16. sarcosine:oxygen oxidoreductase (deaminating), EC 1.4.3.3, 1.4.3.19
   H2O + O2 + Sarcosine => Glyoxalate + H2O2 + Methanamine  (cytosol)
   Genes: NZ_AP017367_1_6281_4593

17. N-ethylglycine:oxygen oxidoreductase (deaminating), EC 1.4.3.3, 1.4.3.19
   H2O + O2 + N-Ethylglycine => Glyoxalate + H2O2 + Ethylamine  (cytosol)
   Genes: NZ_AP017367_1_6281_4593

18. 1-hydroxymethylnaphthalene:NAD+ oxidoreductase, EC 1.1.1.1
   NAD + 1-Naphthalenemethanol <=> H+ + NADH + 1-Naphthaldehyde  (cytosol)
   Genes: NZ_AP017367_1_4647411_4644808

19. (2-naphthyl)methanol:NAD+ oxidoreductase, EC 1.1.1.1
   NAD + (2-Naphthyl)methanol <=> H+ + NADH + 2-Naphthaldehyde  (cytosol)
   Genes: NZ_AP017367_1_4647411_4644808

20. Trichloroethanol:NAD+ oxidoreductase, EC 1.1.1.1
   H+ + NADH + Chloral hydrate => H2O + NAD + Trichloroethanol  (cytosol)
   Genes: NZ_AP017367_1_4647411_4644808

21. 3-isopropylmalate dehydrogenase, EC 1.1.1.85
   NAD + 3-Isopropylmalate => CO2 + NADH + 4MOP  (cytosol)
   Genes: NZ_AP017367_1_4547178_4548212 or NZ_AP017367_1_838960_840021

22. alcophosphamide:NAD+ oxidoreductase, EC 1.1.1.1
   H+ + NADH + Aldophosphamide <=> NAD + Alcophosphamide  (cytosol)
   Genes: NZ_AP017367_1_4647411_4644808

23. 2-phenyl-1,3-propanediol monocarbamate:NAD+ oxidoreductase, EC 1.1.1.1
   NAD + 2-Phenyl-1,3-propanediol monocarbamate <=> H+ + NADH + 3-Carbamoyl-2-phenylpropionaldehyde  (cytosol)
   Genes: NZ_AP017367_1_4647411_4644808

24. 4-hydroxy-5-phenyltetrahydro-1,3-oxazin-2-one:NAD+ oxidoreductase, EC 1.1.1.1
   NAD + 4-Hydroxy-5-phenyltetrahydro-1,3-oxazin-2-one <=> H+ + NADH + 5-Phenyl-1,3-oxazinane-2,4-dione  (cytosol)
   Genes: NZ_AP017367_1_4647411_4644808

25. trans-3-Chloro-2-propene-1-ol:NAD+ oxidoreductase, EC 1.1.1.1
   NAD + trans-3-Chloro-2-propene-1-ol <=> H+ + NADH + 3-Chloroallyl aldehyde  (cytosol)
   Genes: NZ_AP017367_1_4647411_4644808

26. cis-3-Chloro-2-propene-1-ol:NAD+ oxidoreductase, EC 1.1.1.1
   NAD + cis-3-Chloro-2-propene-1-ol <=> H+ + NADH + cis-3-Chloroallyl aldehyde  (cytosol)
   Genes: NZ_AP017367_1_4647411_4644808

27. glycine oxidase, EC 1.4.3.3, 1.4.3.19
   O2 + Glycine => H+ + H2O2 + Iminoglycine  (cytosol)
   Genes: NZ_AP017367_1_6281_4593

Genes: NZ_AP017367_1_1410328_1409810, NZ_AP017367_1_3816554_3815529, NZ_AP017367_1_1608690_1607074, NZ_AP017367_1_5029535_5028120, NZ_AP017367_1_29956_28976, NZ_AP017367_1_6281_4593, NZ_AP017367_1_4647411_4644808, NZ_AP017367_1_4547178_4548212, NZ_AP017367_1_838960_840021